One subsystem of Male whole body metabolic reconstruction, Harvey. (Digital-Metabolic-Twin-Centre/gpuGEM), a genome-scale metabolic model of Homo sapiens: 47122 reactions and 439 genes (part 37 of 230).
The model file names no subsystems; reactions are grouped by the subsystem or pathway that their identifiers have in BiGG, VMH, KEGG or MetaCyc, so a group may be only a fragment of its pathway.

reaction | equation | compartment | EC | gene rule | PMID
Kidney_EX_hdca(e)_[bc] | hdca [bc] → Kidney_hdca [extracellular space] | several | - | - | -
Kidney_EX_hdca(e)_[u] | Kidney_hdca [extracellular space] → hdca [compartment u] | several | - | - | -
Kidney_EX_hdca(e)_[bcK] | Kidney_hdca [extracellular space] → Kidney_hdca [bcK] | several | - | - | -
Kidney_PALFATPtc[bcK] | Kidney_atp [cytosol] + Kidney_coa [cytosol] + Kidney_hdca [bcK] → Kidney_amp [cytosol] + Kidney_ppi [cytosol] + Kidney_pmtcoa [cytosol] | several | - | SLC27A4 | -
Kidney_PMTCOAFABP1tc | 2 Kidney_pmtcoa [cytosol] ⇌ 2 Kidney_pmtcoa [endoplasmic reticulum] | several | - | FABP1 | -
Kidney_HDCAtr | Kidney_hdca [extracellular space] ⇌ Kidney_hdca [cytosol] | several | - | SLC27A5 | -
Kidney_r1515 | Kidney_h2o [cytosol] + Kidney_atp [cytosol] + Kidney_hdca [cytosol] → Kidney_h [cytosol] + Kidney_adp [cytosol] + Kidney_pi [cytosol] + Kidney_hdca [extracellular space] | several | - | ABCA1 | -
Kidney_HISSNAT5tc[bcK] | Kidney_h [cytosol] + Kidney_na1 [bcK] + Kidney_his_L [bcK] ⇌ Kidney_na1 [cytosol] + Kidney_his_L [cytosol] + Kidney_h [bcK] | several | - | SLC38A5 | -
Kidney_ASPt6[bcK] | Kidney_k [cytosol] + 3 Kidney_na1 [bcK] + Kidney_h [bcK] + Kidney_asp_L [bcK] → Kidney_h [cytosol] + 3 Kidney_na1 [cytosol] + Kidney_asp_L [cytosol] + Kidney_k [bcK] | several | - | SLC1A6 or SLC1A1 or SLC1A3 or SLC1A2 or SLC1A7 | -
Kidney_HIStN1[bcK] | Kidney_h [cytosol] + 2 Kidney_na1 [bcK] + Kidney_his_L [bcK] ⇌ 2 Kidney_na1 [cytosol] + Kidney_his_L [cytosol] + Kidney_h [bcK] | several | - | SLC38A3 | -
Kidney_BALAPAT1tc[bcK] | Kidney_h [bcK] + Kidney_ala_B [bcK] → Kidney_h [cytosol] + Kidney_ala_B [cytosol] | several | - | SLC36A1 | -
Kidney_PRODt2r[bcK] | Kidney_h [bcK] + Kidney_pro_D [bcK] ⇌ Kidney_h [cytosol] + Kidney_pro_D [cytosol] | several | - | SLC36A1 | -
Kidney_PROt2r[bcK] | Kidney_h [bcK] + Kidney_pro_L [bcK] ⇌ Kidney_h [cytosol] + Kidney_pro_L [cytosol] | several | - | SLC36A2 or SLC36A1 | -
Kidney_SERtN1[bcK] | Kidney_h [cytosol] + 2 Kidney_na1 [bcK] + Kidney_ser_L [bcK] ⇌ 2 Kidney_na1 [cytosol] + Kidney_ser_L [cytosol] + Kidney_h [bcK] | several | - | SLC38A5 | -
Kidney_CARPEPT1tc[bcK] | Kidney_h [bcK] + Kidney_carn [bcK] → Kidney_h [cytosol] + Kidney_carn [cytosol] | several | - | SLC15A1 | -
Kidney_THMt3[bcK] | Kidney_h [cytosol] + Kidney_thm [bcK] ⇌ Kidney_thm [cytosol] + Kidney_h [bcK] | several | - | SLC19A3 or SLC19A2 | -
Kidney_FOLTle[bcK] | Kidney_h [bcK] + Kidney_fol [bcK] → Kidney_h [cytosol] + Kidney_fol [cytosol] | several | - | SLC46A1 | -
Kidney_GLUt6[bcK] | Kidney_k [cytosol] + 3 Kidney_na1 [bcK] + Kidney_h [bcK] + Kidney_glu_L [bcK] → Kidney_h [cytosol] + 3 Kidney_na1 [cytosol] + Kidney_glu_L [cytosol] + Kidney_k [bcK] | several | - | SLC1A6 or SLC1A1 or SLC1A3 or SLC1A2 or SLC1A7 | -
Kidney_EX_k[bcK]_[bc] | Kidney_k [bcK] → k [bc] | several | - | - | -
Muscle_EX_k(e)_[bc] | Muscle_k [extracellular space] ⇌ k [bc] | several | - | - | -
Skin_EX_k(e)_[bc] | Skin_k [extracellular space] ⇌ k [bc] | several | - | - | -
Heart_EX_k(e)_[bc] | Heart_k [extracellular space] ⇌ k [bc] | several | - | - | -
Stomach_EX_k(e)_[bc] | Stomach_k [extracellular space] ⇌ k [bc] | several | - | - | -
Bcells_EX_k(e)_[bc] | Bcells_k [extracellular space] ⇌ k [bc] | several | - | - | -
BBB_K[CSF]upt | k [bc] → k [csf] | several | - | - | -
BBB_K[CSF]exp | k [csf] → k [bc] | several | - | - | -
Retina_EX_k(e)_[bc] | Retina_k [extracellular space] ⇌ k [bc] | several | - | - | -
Urinarybladder_EX_k(e)_[bc] | Urinarybladder_k [extracellular space] ⇌ k [bc] | several | - | - | -
Spleen_EX_k(e)_[bc] | k [bc] → Spleen_k [extracellular space] | several | - | - | -
Spleen_NCKt | 4 Spleen_na1 [cytosol] + Spleen_k [extracellular space] + Spleen_ca2 [extracellular space] ⇌ 4 Spleen_na1 [extracellular space] + Spleen_k [cytosol] + Spleen_ca2 [cytosol] | several | - | SLC24A4 or SLC24A3 or SLC24A1 or SLC24A4 or SLC24A2 or SLC24A4 | -
Spleen_NCNt | 4 Spleen_na1 [cytosol] + Spleen_nh4 [extracellular space] + Spleen_ca2 [extracellular space] ⇌ Spleen_nh4 [cytosol] + 4 Spleen_na1 [extracellular space] + Spleen_ca2 [cytosol] | several | - | SLC24A1 or SLC24A2 | -
Spleen_CA2t | Spleen_ca2 [extracellular space] ⇌ Spleen_ca2 [cytosol] | several | - | - | -
Spleen_CA2t[bpS] | Spleen_ca2 [bpS] ⇌ Spleen_ca2 [cytosol] | several | - | - | -
Spleen_CAATPS[bpS] | Spleen_h2o [cytosol] + Spleen_atp [cytosol] + Spleen_ca2 [cytosol] → Spleen_adp [cytosol] + Spleen_pi [cytosol] + Spleen_h [bpS] + Spleen_ca2 [bpS] | several | - | ATP2B3 or ATP2B2 or ATP2B1 or ATP2B4 | -
Spleen_EX_ca2[bpS]_[bp] | Spleen_ca2 [bpS] → ca2 [bp] | several | - | - | -
Spleen_4TMEABUTNt2[bpS] | Spleen_h [cytosol] + Spleen_4tmeabutn [cytosol] ⇌ Spleen_h [bpS] + Spleen_4tmeabutn [bpS] | several | - | - | -
Spleen_EX_4tmeabutn[bpS]_[bp] | Spleen_4tmeabutn [bpS] → 4tmeabutn [bp] | several | - | - | -
Spleen_HMR_9584[bpS] | Spleen_h [bpS] + Spleen_M02467 [bpS] → Spleen_h [cytosol] + Spleen_M02467 [cytosol] | several | - | SLC47A1 or SLC47A2 | -
Spleen_HMR_9583 | Spleen_M02467 [cytosol] ⇌ Spleen_M02467 [extracellular space] | several | - | SLC22A2 or SLC22A1 | -
Spleen_HMR_9584 | Spleen_h [extracellular space] + Spleen_M02467 [extracellular space] → Spleen_h [cytosol] + Spleen_M02467 [cytosol] | several | - | SLC47A1 or SLC47A2 | -
Spleen_HMR_9583[bpS] | Spleen_M02467 [cytosol] ⇌ Spleen_M02467 [bpS] | several | - | SLC22A2 or SLC22A1 | -
Spleen_EX_M02467[bpS]_[bp] | Spleen_M02467 [bpS] → M02467 [bp] | several | - | - | -
Spleen_ACACt2m | Spleen_h [cytosol] + Spleen_acac [cytosol] ⇌ Spleen_h [mitochondrion] + Spleen_acac [mitochondrion] | several | - | SLC16A1 | -
Spleen_BHBtm | Spleen_h [cytosol] + Spleen_bhb [cytosol] ⇌ Spleen_h [mitochondrion] + Spleen_bhb [mitochondrion] | several | - | - | -
Spleen_GLUt2m | Spleen_h [cytosol] + Spleen_glu_L [cytosol] ⇌ Spleen_h [mitochondrion] + Spleen_glu_L [mitochondrion] | several | - | SLC25A18 or SLC25A12 or SLC25A22 or SLC25A13 | -
Spleen_r0911 | Spleen_glu_L [mitochondrion] + Spleen_pro_L [cytosol] → Spleen_glu_L [cytosol] + Spleen_pro_L [mitochondrion] | several | - | - | -
Spleen_r1144[bpS] | Spleen_na1 [cytosol] + Spleen_glu_L [cytosol] → Spleen_na1 [bpS] + Spleen_glu_L [bpS] | several | - | SLC38A3 | -
Spleen_EX_glu_L[bpS]_[bp] | Spleen_glu_L [bpS] → glu_L [bp] | several | - | - | -
Spleen_FATP1t[bpS] | Spleen_na1 [cytosol] + Spleen_hdca [cytosol] ⇌ Spleen_na1 [bpS] + Spleen_hdca [bpS] | several | - | SLC27A1 or SLC27A4 or SLC27A1 or SLC27A3 | -
Spleen_HDCAtr[bpS] | Spleen_hdca [bpS] ⇌ Spleen_hdca [cytosol] | several | - | SLC27A5 | -
Spleen_EX_hdca[bpS]_[bp] | Spleen_hdca [bpS] → hdca [bp] | several | - | - | -
Liver_EX_hdca[bpL]_[bp] | hdca [bp] → Liver_hdca [bpL] | several | - | - | -
Liver_HDCAtr[bpL] | Liver_hdca [bpL] ⇌ Liver_hdca [cytosol] | several | - | SLC27A5 | -
Liver_r2508 | Liver_crn [endoplasmic reticulum] + Liver_hdca [cytosol] ⇌ Liver_crn [cytosol] + Liver_hdca [endoplasmic reticulum] | several | - | - | -
Liver_r1008 | Liver_crn [cytosol] + Liver_arachdcrn [compartment x] → Liver_arachdcrn [cytosol] + Liver_crn [compartment x] | several | - | - | -
Liver_r1400 | Liver_ppcoa [cytosol] + Liver_crn [mitochondrion] ⇌ Liver_ppcoa [mitochondrion] + Liver_crn [cytosol] | several | - | - | -
Liver_r1401 | Liver_btcoa [mitochondrion] + Liver_crn [cytosol] ⇌ Liver_crn [mitochondrion] + Liver_btcoa [cytosol] | several | - | - | -
Liver_r2436 | Liver_crn [mitochondrion] + Liver_odecrn [cytosol] ⇌ Liver_crn [cytosol] + Liver_odecrn [mitochondrion] | several | - | SLC25A20 | -
Liver_r2437 | Liver_crn [mitochondrion] + Liver_pcrn [cytosol] ⇌ Liver_crn [cytosol] + Liver_pcrn [mitochondrion] | several | - | SLC25A20 | -
Liver_r2438 | Liver_crn [mitochondrion] + Liver_c4crn [cytosol] ⇌ Liver_crn [cytosol] + Liver_c4crn [mitochondrion] | several | - | SLC25A20 | -
Liver_r2509 | Liver_crn [endoplasmic reticulum] + Liver_ocdcea [cytosol] ⇌ Liver_crn [cytosol] + Liver_ocdcea [endoplasmic reticulum] | several | - | - | -
Liver_r2510 | Liver_crn [endoplasmic reticulum] + Liver_strdnc [cytosol] ⇌ Liver_crn [cytosol] + Liver_strdnc [endoplasmic reticulum] | several | - | - | -
Liver_r2511 | Liver_crn [endoplasmic reticulum] + Liver_lnlc [cytosol] ⇌ Liver_crn [cytosol] + Liver_lnlc [endoplasmic reticulum] | several | - | - | -
Liver_r2512 | Liver_crn [cytosol] + Liver_lnlncg [endoplasmic reticulum] → Liver_crn [endoplasmic reticulum] + Liver_lnlncg [cytosol] | several | - | - | -
Liver_r2514 | Liver_crn [endoplasmic reticulum] + Liver_hdcea [cytosol] ⇌ Liver_crn [cytosol] + Liver_hdcea [endoplasmic reticulum] | several | - | - | -
Liver_r2513 | Liver_crn [cytosol] + Liver_lnlnca [endoplasmic reticulum] → Liver_crn [endoplasmic reticulum] + Liver_lnlnca [cytosol] | several | - | - | -
Liver_HMR_2817 | Liver_crn [cytosol] + Liver_stcrn [endoplasmic reticulum] ⇌ Liver_stcrn [cytosol] + Liver_crn [endoplasmic reticulum] | several | - | SLC22A5 | -
Liver_HMR_2865 | Liver_crn [endoplasmic reticulum] + Liver_tmndnccrn [cytosol] ⇌ Liver_crn [cytosol] + Liver_tmndnccrn [endoplasmic reticulum] | several | - | SLC22A5 | -
Liver_r2515 | Liver_crn [cytosol] + Liver_dlnlcg [endoplasmic reticulum] → Liver_crn [endoplasmic reticulum] + Liver_dlnlcg [cytosol] | several | - | - | -
Liver_HMR_2888 | Liver_crn [cytosol] + Liver_dlnlcgcrn [endoplasmic reticulum] ⇌ Liver_crn [endoplasmic reticulum] + Liver_dlnlcgcrn [cytosol] | several | - | SLC22A5 | -
Liver_DLNLCGt | Liver_dlnlcg [extracellular space] ⇌ Liver_dlnlcg [cytosol] | several | - | SLC27A5 | -
Liver_r1368 | Liver_dlnlcg [cytosol] → Liver_dlnlcg [compartment l] | several | - | - | -
Liver_r1367 | Liver_dlnlcg [compartment l] → Liver_dlnlcg [endoplasmic reticulum] | several | - | - | -
Liver_r1525 | Liver_h2o [cytosol] + Liver_atp [cytosol] + Liver_dlnlcg [cytosol] → Liver_h [cytosol] + Liver_adp [cytosol] + Liver_pi [cytosol] + Liver_dlnlcg [extracellular space] | several | - | ABCA1 | -
Liver_EX_dlnlcg(e)_[bc] | Liver_dlnlcg [extracellular space] ⇌ dlnlcg [bc] | several | - | - | -
Kidney_EX_dlnlcg(e)_[bc] | dlnlcg [bc] → Kidney_dlnlcg [extracellular space] | several | - | - | -
Kidney_DLNLCGt | Kidney_dlnlcg [extracellular space] ⇌ Kidney_dlnlcg [cytosol] | several | - | SLC27A5 | -
Kidney_r1525 | Kidney_h2o [cytosol] + Kidney_atp [cytosol] + Kidney_dlnlcg [cytosol] → Kidney_h [cytosol] + Kidney_adp [cytosol] + Kidney_pi [cytosol] + Kidney_dlnlcg [extracellular space] | several | - | ABCA1 | -
Kidney_EX_dlnlcg(e)_[u] | Kidney_dlnlcg [extracellular space] → dlnlcg [compartment u] | several | - | - | -
Kidney_HC00900t4 | Kidney_pi [extracellular space] + Kidney_HC00900 [cytosol] ⇌ Kidney_pi [cytosol] + Kidney_HC00900 [extracellular space] | several | - | - | -
Kidney_EX_HC00900(e)_[u] | Kidney_HC00900 [extracellular space] → HC00900 [compartment u] | several | - | - | -
Kidney_EX_HC00900(e)_[bcK] | Kidney_HC00900 [extracellular space] → Kidney_HC00900 [bcK] | several | - | - | -
Kidney_EX_HC00900[bcK]_[bc] | Kidney_HC00900 [bcK] → HC00900 [bc] | several | - | - | -
Colon_EX_HC00900(e)_[bc] | HC00900 [bc] → Colon_HC00900 [extracellular space] | several | - | - | -
Colon_HC00900t2 | Colon_so4 [extracellular space] + Colon_HC00900 [cytosol] ⇌ Colon_so4 [cytosol] + Colon_HC00900 [extracellular space] | several | - | - | -
Colon_SO4tl | Colon_so4 [compartment l] ⇌ Colon_so4 [cytosol] | several | - | - | -
Colon_r0829 | Colon_succ [cytosol] + Colon_so4 [mitochondrion] ⇌ Colon_so4 [cytosol] + Colon_succ [mitochondrion] | several | - | SLC25A10 | -
Colon_5HOXINDOAtr | Colon_so4 [cytosol] + Colon_5hoxindoa [extracellular space] ⇌ Colon_5hoxindoa [cytosol] + Colon_so4 [extracellular space] | several | - | SLC4A1 | -
Colon_5HOXINDOAtr[bpC] | Colon_so4 [cytosol] + Colon_5hoxindoa [bpC] ⇌ Colon_5hoxindoa [cytosol] + Colon_so4 [bpC] | several | - | SLC4A1 | -
Colon_EX_so4[bpC]_[bp] | Colon_so4 [bpC] → so4 [bp] | several | - | - | -
Liver_EX_so4[bpL]_[bp] | so4 [bp] → Liver_so4 [bpL] | several | - | - | -
Liver_5HOXINDOAtr[bpL] | Liver_so4 [cytosol] + Liver_5hoxindoa [bpL] ⇌ Liver_5hoxindoa [cytosol] + Liver_so4 [bpL] | several | - | SLC4A1 | -
Liver_5HOXINDOAtr | Liver_so4 [cytosol] + Liver_5hoxindoa [extracellular space] ⇌ Liver_5hoxindoa [cytosol] + Liver_so4 [extracellular space] | several | - | SLC4A1 | -
Liver_r2439 | Liver_hco3 [cytosol] + Liver_so4 [extracellular space] → Liver_hco3 [extracellular space] + Liver_so4 [cytosol] | several | - | SLC26A1 | -
Liver_3DHCHOLt | Liver_hco3 [cytosol] + Liver_3dhchol [extracellular space] ⇌ Liver_hco3 [extracellular space] + Liver_3dhchol [cytosol] | several | - | SLCO1B3 or SLCO1B1 or SLC51B or SLC51A | -
Liver_3DHCHOLabc | Liver_h2o [cytosol] + Liver_atp [cytosol] + Liver_3dhchol [cytosol] → Liver_h [cytosol] + Liver_adp [cytosol] + Liver_pi [cytosol] + Liver_3dhchol [extracellular space] | several | - | ABCC3 or ABCB11 or ABCC3 or ABCC3 or ABCC2 or ABCC4 | -
Liver_EX_3dhchol(e)_[bc] | Liver_3dhchol [extracellular space] ⇌ 3dhchol [bc] | several | - | - | -
Thyroidgland_EX_3dhchol(e)_[bc] | Thyroidgland_3dhchol [extracellular space] ⇌ 3dhchol [bc] | several | - | - | -
Prostate_EX_3dhchol(e)_[bc] | Prostate_3dhchol [extracellular space] ⇌ 3dhchol [bc] | several | - | - | -
Kidney_EX_3dhchol(e)_[bc] | 3dhchol [bc] → Kidney_3dhchol [extracellular space] | several | - | - | -
Kidney_3DHCHOLt2 | 2 Kidney_na1 [extracellular space] + Kidney_3dhchol [extracellular space] → 2 Kidney_na1 [cytosol] + Kidney_3dhchol [cytosol] | several | - | SLC10A1 or SLC10A2 | -
Kidney_3DHCHOLabc | Kidney_h2o [cytosol] + Kidney_atp [cytosol] + Kidney_3dhchol [cytosol] → Kidney_h [cytosol] + Kidney_adp [cytosol] + Kidney_pi [cytosol] + Kidney_3dhchol [extracellular space] | several | - | ABCC3 or ABCB11 or ABCC3 or ABCC3 or ABCC2 or ABCC4 | -
Kidney_EX_3dhchol(e)_[u] | Kidney_3dhchol [extracellular space] → 3dhchol [compartment u] | several | - | - | -
Kidney_EX_3dhchol(e)_[bcK] | Kidney_3dhchol [extracellular space] → Kidney_3dhchol [bcK] | several | - | - | -
Kidney_EX_3dhchol[bcK]_[bc] | Kidney_3dhchol [bcK] → 3dhchol [bc] | several | - | - | -
Pthyroidgland_EX_3dhchol(e)_[bc] | Pthyroidgland_3dhchol [extracellular space] ⇌ 3dhchol [bc] | several | - | - | -
Colon_EX_3dhchol(e)_[bc] | 3dhchol [bc] → Colon_3dhchol [extracellular space] | several | - | - | -
Pancreas_EX_3dhchol(e)_[bc] | 3dhchol [bc] → Pancreas_3dhchol [extracellular space] | several | - | - | -
Pancreas_3DHCHOLt2 | 2 Pancreas_na1 [extracellular space] + Pancreas_3dhchol [extracellular space] → 2 Pancreas_na1 [cytosol] + Pancreas_3dhchol [cytosol] | several | - | SLC10A1 or SLC10A2 | -
Pancreas_3DHCHOLabc | Pancreas_h2o [cytosol] + Pancreas_atp [cytosol] + Pancreas_3dhchol [cytosol] → Pancreas_h [cytosol] + Pancreas_adp [cytosol] + Pancreas_pi [cytosol] + Pancreas_3dhchol [extracellular space] | several | - | ABCC3 or ABCB11 or ABCC3 or ABCC3 or ABCC2 or ABCC4 | -
Urinarybladder_EX_3dhchol(e)_[bc] | Urinarybladder_3dhchol [extracellular space] ⇌ 3dhchol [bc] | several | - | - | -
Kidney_3DHCHOLabc[bcK] | Kidney_h2o [cytosol] + Kidney_atp [cytosol] + Kidney_3dhchol [cytosol] → Kidney_h [cytosol] + Kidney_adp [cytosol] + Kidney_pi [cytosol] + Kidney_3dhchol [bcK] | several | - | ABCC3 or ABCB11 or ABCC3 or ABCC3 or ABCC2 or ABCC4 | -
Kidney_FATP2t[bcK] | Kidney_na1 [cytosol] + Kidney_ocdcea [cytosol] ⇌ Kidney_na1 [bcK] + Kidney_ocdcea [bcK] | several | - | SLC27A1 or SLC27A1 | -
Kidney_ADNt5le[bcK] | 2 Kidney_na1 [bcK] + Kidney_adn [bcK] → 2 Kidney_na1 [cytosol] + Kidney_adn [cytosol] | several | - | SLC28A3 | -
Kidney_FATP3t[bcK] | Kidney_na1 [cytosol] + Kidney_ocdca [cytosol] ⇌ Kidney_na1 [bcK] + Kidney_ocdca [bcK] | several | - | SLC27A1 or SLC27A1 | -
Kidney_ESTRONESt2[bcK] | 2 Kidney_na1 [bcK] + Kidney_estrones [bcK] → 2 Kidney_na1 [cytosol] + Kidney_estrones [cytosol] | several | - | SLC10A1 | -
Kidney_r2342[bcK] | Kidney_estrones [bcK] ⇌ Kidney_estrones [cytosol] | several | - | SLC22A10 | -
Kidney_FATP6t[bcK] | Kidney_na1 [cytosol] + Kidney_adrn [cytosol] ⇌ Kidney_na1 [bcK] + Kidney_adrn [bcK] | several | - | SLC27A5 or SLC27A2 | -
Kidney_EX_adrn[bcK]_[bc] | Kidney_adrn [bcK] → adrn [bc] | several | - | - | -
Muscle_EX_adrn(e)_[bc] | Muscle_adrn [extracellular space] ⇌ adrn [bc] | several | - | - | -
Skin_EX_adrn(e)_[bc] | Skin_adrn [extracellular space] ⇌ adrn [bc] | several | - | - | -
Adipocytes_EX_adrn(e)_[bc] | Adipocytes_adrn [extracellular space] ⇌ adrn [bc] | several | - | - | -
Heart_EX_adrn(e)_[bc] | Heart_adrn [extracellular space] ⇌ adrn [bc] | several | - | - | -
Colon_EX_adrn(e)_[bc] | adrn [bc] → Colon_adrn [extracellular space] | several | - | - | -
Kidney_HMR_8877[bcK] | 2 Kidney_na1 [bcK] + Kidney_gal [bcK] → 2 Kidney_na1 [cytosol] + Kidney_gal [cytosol] | several | - | SLC5A1 | -
Kidney_FATP8t[bcK] | Kidney_na1 [cytosol] + Kidney_lgnc [cytosol] ⇌ Kidney_na1 [bcK] + Kidney_lgnc [bcK] | several | - | SLC27A5 or SLC27A2 | -
Kidney_EX_lgnc[bcK]_[bc] | Kidney_lgnc [bcK] → lgnc [bc] | several | - | - | -
Kidney_EX_lgnc(e)_[bc] | lgnc [bc] → Kidney_lgnc [extracellular space] | several | - | - | -
Kidney_LGNCFATPtc | Kidney_atp [cytosol] + Kidney_coa [cytosol] + Kidney_lgnc [extracellular space] → Kidney_amp [cytosol] + Kidney_ppi [cytosol] + Kidney_ttccoa [cytosol] | several | - | SLC27A1 or SLC27A2 | -
Kidney_LGNCCOAtx | Kidney_ttccoa [cytosol] ⇌ Kidney_ttccoa [compartment x] | several | - | - | -
Kidney_EX_lgnc(e)_[u] | Kidney_lgnc [extracellular space] → lgnc [compartment u] | several | - | - | -
Liver_EX_lgnc(e)_[bc] | Liver_lgnc [extracellular space] ⇌ lgnc [bc] | several | - | - | -
Lung_EX_lgnc(e)_[bc] | Lung_lgnc [extracellular space] ⇌ lgnc [bc] | several | - | - | -
Muscle_EX_lgnc(e)_[bc] | Muscle_lgnc [extracellular space] ⇌ lgnc [bc] | several | - | - | -
Skin_EX_lgnc(e)_[bc] | Skin_lgnc [extracellular space] ⇌ lgnc [bc] | several | - | - | -
Adipocytes_EX_lgnc(e)_[bc] | Adipocytes_lgnc [extracellular space] ⇌ lgnc [bc] | several | - | - | -
Heart_EX_lgnc(e)_[bc] | Heart_lgnc [extracellular space] ⇌ lgnc [bc] | several | - | - | -
Agland_EX_lgnc(e)_[bc] | Agland_lgnc [extracellular space] ⇌ lgnc [bc] | several | - | - | -
Colon_EX_lgnc(e)_[bc] | lgnc [bc] → Colon_lgnc [extracellular space] | several | - | - | -
Pancreas_EX_lgnc(e)_[bc] | lgnc [bc] → Pancreas_lgnc [extracellular space] | several | - | - | -
Pthyroidgland_EX_lgnc(e)_[bc] | Pthyroidgland_lgnc [extracellular space] ⇌ lgnc [bc] | several | - | - | -
Testis_EX_lgnc(e)_[bc] | Testis_lgnc [extracellular space] ⇌ lgnc [bc] | several | - | - | -
Prostate_EX_lgnc(e)_[bc] | Prostate_lgnc [extracellular space] ⇌ lgnc [bc] | several | - | - | -
Monocyte_EX_lgnc(e)_[bc] | Monocyte_lgnc [extracellular space] ⇌ lgnc [bc] | several | - | - | -
Thyroidgland_EX_lgnc(e)_[bc] | Thyroidgland_lgnc [extracellular space] ⇌ lgnc [bc] | several | - | - | -
Kidney_LGNCFATPtc[bcK] | Kidney_atp [cytosol] + Kidney_coa [cytosol] + Kidney_lgnc [bcK] → Kidney_amp [cytosol] + Kidney_ppi [cytosol] + Kidney_ttccoa [cytosol] | several | - | SLC27A1 or SLC27A2 | -
Kidney_LGNCt[bcK] | Kidney_lgnc [bcK] ⇌ Kidney_lgnc [cytosol] | several | - | SLC27A2 | -
Kidney_r1522[bcK] | Kidney_h2o [cytosol] + Kidney_atp [cytosol] + Kidney_lgnc [cytosol] → Kidney_h [cytosol] + Kidney_adp [cytosol] + Kidney_pi [cytosol] + Kidney_lgnc [bcK] | several | - | ABCA1 | -
Kidney_EX_na1[bcK]_[bc] | Kidney_na1 [bcK] → Sodium [bc] | several | - | - | -
Kidney_ADNt4[bcK] | Kidney_na1 [bcK] + Kidney_adn [bcK] → Kidney_na1 [cytosol] + Kidney_adn [cytosol] | several | - | SLC28A1 or SLC28A1 or SLC28A3 or SLC28A2 | -
Kidney_FATP9t[bcK] | Kidney_na1 [cytosol] + Kidney_nrvnc [cytosol] ⇌ Kidney_na1 [bcK] + Kidney_nrvnc [bcK] | several | - | SLC27A5 or SLC27A2 | -
Kidney_ASPPROASCT1[bcK] | Kidney_pro_L [cytosol] + Kidney_na1 [bcK] + Kidney_asp_L [bcK] → Kidney_na1 [cytosol] + Kidney_asp_L [cytosol] + Kidney_pro_L [bcK] | several | - | SLC1A4 | -
Kidney_L_LACt4r[bcK] | Kidney_na1 [bcK] + Kidney_lac_L [bcK] ⇌ Kidney_na1 [cytosol] + Kidney_lac_L [cytosol] | several | - | SLC5A8 | -
Kidney_C05953t | Kidney_lac_L [extracellular space] + Kidney_HC02203 [cytosol] ⇌ Kidney_lac_L [cytosol] + Kidney_HC02203 [extracellular space] | several | - | - | -
Kidney_EX_HC02203(e)_[bcK] | Kidney_HC02203 [extracellular space] → Kidney_HC02203 [bcK] | several | - | - | -
Kidney_EX_HC02203[bcK]_[bc] | Kidney_HC02203 [bcK] → HC02203 [bc] | several | - | - | -
Colon_EX_HC02203(e)_[bc] | HC02203 [bc] → Colon_HC02203 [extracellular space] | several | - | - | -
Spleen_EX_HC02203(e)_[bc] | Spleen_HC02203 [extracellular space] ⇌ HC02203 [bc] | several | - | - | -
CD4Tcells_EX_HC02203(e)_[bc] | CD4Tcells_HC02203 [extracellular space] ⇌ HC02203 [bc] | several | - | - | -
Kidney_EX_HC02203(e)_[bc] | HC02203 [bc] → Kidney_HC02203 [extracellular space] | several | - | - | -
Kidney_EX_HC02203(e)_[u] | Kidney_HC02203 [extracellular space] → HC02203 [compartment u] | several | - | - | -
Liver_EX_HC02203(e)_[bc] | Liver_HC02203 [extracellular space] ⇌ HC02203 [bc] | several | - | - | -
Gall_EX_HC02203(e)_[bc] | HC02203 [bc] → Gall_HC02203 [extracellular space] | several | - | - | -
Lung_EX_HC02203(e)_[bc] | Lung_HC02203 [extracellular space] ⇌ HC02203 [bc] | several | - | - | -
Skin_EX_HC02203(e)_[bc] | Skin_HC02203 [extracellular space] ⇌ HC02203 [bc] | several | - | - | -
Agland_EX_HC02203(e)_[bc] | Agland_HC02203 [extracellular space] ⇌ HC02203 [bc] | several | - | - | -
Urinarybladder_EX_HC02203(e)_[bc] | Urinarybladder_HC02203 [extracellular space] ⇌ HC02203 [bc] | several | - | - | -
Thyroidgland_EX_HC02203(e)_[bc] | Thyroidgland_HC02203 [extracellular space] ⇌ HC02203 [bc] | several | - | - | -
Pthyroidgland_EX_HC02203(e)_[bc] | Pthyroidgland_HC02203 [extracellular space] ⇌ HC02203 [bc] | several | - | - | -
Stomach_EX_HC02203(e)_[bc] | Stomach_HC02203 [extracellular space] ⇌ HC02203 [bc] | several | - | - | -
Testis_EX_HC02203(e)_[bc] | Testis_HC02203 [extracellular space] ⇌ HC02203 [bc] | several | - | - | -
Prostate_EX_HC02203(e)_[bc] | Prostate_HC02203 [extracellular space] ⇌ HC02203 [bc] | several | - | - | -
BBB_HC02203[CSF]upt | HC02203 [bc] → HC02203 [csf] | several | - | - | -
Brain_EX_HC02203(e)_[csf] | Brain_HC02203 [extracellular space] ⇌ HC02203 [csf] | several | - | - | -
BBB_HC02203[CSF]exp | HC02203 [csf] → HC02203 [bc] | several | - | - | -
Kidney_CE0955te | Kidney_lac_L [extracellular space] + Kidney_CE0955 [cytosol] ⇌ Kidney_lac_L [cytosol] + Kidney_CE0955 [extracellular space] | several | - | - | -
Kidney_EX_CE0955(e)_[u] | Kidney_CE0955 [extracellular space] → CE0955 [compartment u] | several | - | - | -
Kidney_EX_CE0955(e)_[bcK] | Kidney_CE0955 [extracellular space] → Kidney_CE0955 [bcK] | several | - | - | -
Kidney_EX_CE0955[bcK]_[bc] | Kidney_CE0955 [bcK] → CE0955 [bc] | several | - | - | -
Kidney_EX_CE0955(e)_[bc] | CE0955 [bc] → Kidney_CE0955 [extracellular space] | several | - | - | -
Spleen_EX_CE0955(e)_[bc] | Spleen_CE0955 [extracellular space] ⇌ CE0955 [bc] | several | - | - | -
Pthyroidgland_EX_CE0955(e)_[bc] | Pthyroidgland_CE0955 [extracellular space] ⇌ CE0955 [bc] | several | - | - | -
BBB_CE0955[CSF]upt | CE0955 [bc] → CE0955 [csf] | several | - | - | -
BBB_CE0955[CSF]exp | CE0955 [csf] → CE0955 [bc] | several | - | - | -
Lung_EX_CE0955(e)_[bc] | Lung_CE0955 [extracellular space] ⇌ CE0955 [bc] | several | - | - | -
Skin_EX_CE0955(e)_[bc] | Skin_CE0955 [extracellular space] ⇌ CE0955 [bc] | several | - | - | -
Agland_EX_CE0955(e)_[bc] | Agland_CE0955 [extracellular space] ⇌ CE0955 [bc] | several | - | - | -
Urinarybladder_EX_CE0955(e)_[bc] | Urinarybladder_CE0955 [extracellular space] ⇌ CE0955 [bc] | several | - | - | -
Stomach_EX_CE0955(e)_[bc] | Stomach_CE0955 [extracellular space] ⇌ CE0955 [bc] | several | - | - | -
Prostate_EX_CE0955(e)_[bc] | Prostate_CE0955 [extracellular space] ⇌ CE0955 [bc] | several | - | - | -
Brain_EX_CE0955(e)_[csf] | Brain_CE0955 [extracellular space] ⇌ CE0955 [csf] | several | - | - | -
Kidney_NACSMCTte[bcK] | Kidney_na1 [bcK] + Kidney_nac [bcK] ⇌ Kidney_na1 [cytosol] + Kidney_nac [cytosol] | several | - | SLC5A8 | -
Kidney_NAt[bcK] | Kidney_na1 [bcK] ⇌ Kidney_na1 [cytosol] | several | - | SLC5A3 or SLC5A1 or SLC5A5 | -
Kidney_PPASMCT1[bcK] | Kidney_na1 [bcK] + Kidney_ppa [bcK] ⇌ Kidney_na1 [cytosol] + Kidney_ppa [cytosol] | several | - | SLC5A8 | -
Kidney_PYRSMCT1[bcK] | Kidney_na1 [bcK] + Kidney_pyr [bcK] ⇌ Kidney_pyr [cytosol] + Kidney_na1 [cytosol] | several | - | SLC5A8 | -
Kidney_TAURt4_2_r[bcK] | 2 Kidney_na1 [bcK] + Kidney_taur [bcK] ⇌ 2 Kidney_na1 [cytosol] + Kidney_taur [cytosol] | several | - | SLC6A6 | -
Kidney_r0934 | Kidney_taur [cytosol] → Kidney_taur [compartment x] | several | - | SLC6A6 | -
Kidney_PPAtm | Kidney_ppa [cytosol] → Kidney_ppa [mitochondrion] | several | - | - | -
Kidney_EX_pro_L[bcK]_[bc] | Kidney_pro_L [bcK] → pro_L [bc] | several | - | - | -
Liver_EX_pro_L(e)_[bc] | Liver_pro_L [extracellular space] ⇌ pro_L [bc] | several | - | - | -
Gall_EX_pro_L(e)_[bc] | pro_L [bc] → Gall_pro_L [extracellular space] | several | - | - | -
Gall_PROPAT4te | Gall_pro_L [extracellular space] ⇌ Gall_pro_L [cytosol] | several | - | SLC36A4 | -
Gall_PROPAT4te[bpG] | Gall_pro_L [bpG] ⇌ Gall_pro_L [cytosol] | several | - | SLC36A4 | -
Gall_PROPAT4te[bdG] | Gall_pro_L [cytosol] → Gall_pro_L [bdG] | several | - | SLC36A4 | -
Gall_EX_pro_L[bdG]_[bd] | Gall_pro_L [bdG] → met_L [bd] | several | - | - | -
Pancreas_EX_pro_L(e)_[bc] | pro_L [bc] → Pancreas_pro_L [extracellular space] | several | - | - | -
Pancreas_r1612 | Pancreas_pro_L [cytosol] + Pancreas_trp_L [extracellular space] ⇌ Pancreas_trp_L [cytosol] + Pancreas_pro_L [extracellular space] | several | - | SLC7A5 | -
Pancreas_r1827 | Pancreas_na1 [extracellular space] + Pancreas_trp_L [cytosol] + Pancreas_pro_L [extracellular space] → Pancreas_na1 [cytosol] + Pancreas_pro_L [cytosol] + Pancreas_trp_L [extracellular space] | several | - | SLC7A6 | -
Pancreas_ASPPROASCT1 | Pancreas_na1 [extracellular space] + Pancreas_asp_L [extracellular space] + Pancreas_pro_L [cytosol] → Pancreas_na1 [cytosol] + Pancreas_asp_L [cytosol] + Pancreas_pro_L [extracellular space] | several | - | SLC1A4 | -
Pancreas_ASPte | Pancreas_asp_L [cytosol] → Pancreas_asp_L [extracellular space] | several | - | - | -
Pancreas_ASPte[luP] | Pancreas_asp_L [cytosol] → Pancreas_asp_L [luP] | several | - | - | -
Pancreas_EX_asp_L[luP]_[lu] | Pancreas_asp_L [luP] → asp_L [lu] | several | - | - | -
SI_EX_asp_L[lu]_[luSI] | asp_L [lu] → asp_L [luSI] | several | - | - | -
sIEC_EX_asp_L[luI]_[luSI] | sIEC_asp_L [luI] ⇌ asp_L [luSI] | several | - | - | -
Pancreas_ASPte[bpP] | Pancreas_asp_L [cytosol] → Pancreas_asp_L [bpP] | several | - | - | -
Pancreas_EX_asp_L[bpP]_[bp] | Pancreas_asp_L [bpP] → asp_L [bp] | several | - | - | -
Liver_EX_asp_L[bpL]_[bp] | asp_L [bp] → Liver_asp_L [bpL] | several | - | - | -
Pancreas_r1962 | Pancreas_na1 [extracellular space] + Pancreas_lys_L [cytosol] + Pancreas_pro_L [extracellular space] → Pancreas_na1 [cytosol] + Pancreas_lys_L [extracellular space] + Pancreas_pro_L [cytosol] | several | - | SLC7A6 | -
Pancreas_LYStiDF | Pancreas_lys_L [extracellular space] → Pancreas_lys_L [cytosol] | several | - | SLC7A1 or SLC7A2 or SLC38A4 or SLC7A3 | -
Pancreas_SERLYSNaex[luP] | Pancreas_lys_L [cytosol] + Pancreas_na1 [luP] + Pancreas_ser_L [luP] → Pancreas_na1 [cytosol] + Pancreas_ser_L [cytosol] + Pancreas_lys_L [luP] | several | - | SLC7A7 and SLC3A1 | -
Pancreas_EX_lys_L[luP]_[lu] | Pancreas_lys_L [luP] → lys_L [lu] | several | - | - | -
SI_EX_lys_L[lu]_[luSI] | lys_L [lu] → lys_L [luSI] | several | - | - | -
sIEC_EX_lys_L[luI]_[luSI] | sIEC_lys_L [luI] ⇌ lys_L [luSI] | several | - | - | -
Pancreas_THRSERNaEx | Pancreas_na1 [extracellular space] + Pancreas_ser_L [cytosol] + Pancreas_thr_L [extracellular space] → Pancreas_na1 [cytosol] + Pancreas_ser_L [extracellular space] + Pancreas_thr_L [cytosol] | several | - | SLC1A4 or SLC1A5 | -
Pancreas_r2526 | Pancreas_ser_L [extracellular space] ⇌ Pancreas_ser_L [cytosol] | several | - | SLC43A1 | -
Pancreas_r1435 | Pancreas_ser_L [cytosol] → Pancreas_ser_L [mitochondrion] | several | - | - | -
Pancreas_r2526[luP] | Pancreas_ser_L [luP] ⇌ Pancreas_ser_L [cytosol] | several | - | SLC43A1 | -
Pancreas_r2526[bpP] | Pancreas_ser_L [cytosol] → Pancreas_ser_L [bpP] | several | - | SLC43A1 | -
Pancreas_EX_ser_L[bpP]_[bp] | Pancreas_ser_L [bpP] → ser_L [bp] | several | - | - | -
Liver_EX_ser_L[bpL]_[bp] | ser_L [bp] → Liver_ser_L [bpL] | several | - | - | -
Liver_r2526[bpL] | Liver_ser_L [bpL] ⇌ Liver_ser_L [cytosol] | several | - | SLC43A1 | -
Liver_r1435 | Liver_ser_L [cytosol] → Liver_ser_L [mitochondrion] | several | - | - | -
Liver_r1586 | Liver_ser_L [extracellular space] + Liver_trp_L [cytosol] ⇌ Liver_ser_L [cytosol] + Liver_trp_L [extracellular space] | several | - | SLC7A5 | -
Liver_r1588 | Liver_ser_L [extracellular space] + Liver_tyr_L [cytosol] ⇌ Liver_ser_L [cytosol] + Liver_tyr_L [extracellular space] | several | - | SLC7A5 | -
Liver_r1591 | Liver_ser_L [extracellular space] + Liver_pro_L [cytosol] ⇌ Liver_ser_L [cytosol] + Liver_pro_L [extracellular space] | several | - | SLC7A5 | -
Liver_r1612 | Liver_pro_L [cytosol] + Liver_trp_L [extracellular space] ⇌ Liver_trp_L [cytosol] + Liver_pro_L [extracellular space] | several | - | SLC7A5 | -
Liver_r1621 | Liver_phe_L [extracellular space] + Liver_pro_L [cytosol] ⇌ Liver_phe_L [cytosol] + Liver_pro_L [extracellular space] | several | - | SLC7A5 | -
Liver_r1608 | Liver_phe_L [cytosol] + Liver_trp_L [extracellular space] ⇌ Liver_trp_L [cytosol] + Liver_phe_L [extracellular space] | several | - | SLC7A5 | -
Liver_r1618 | Liver_tyr_L [cytosol] + Liver_phe_L [extracellular space] ⇌ Liver_phe_L [cytosol] + Liver_tyr_L [extracellular space] | several | - | SLC7A5 | -
Liver_r1623 | Liver_phe_L [extracellular space] + Liver_val_L [cytosol] ⇌ Liver_phe_L [cytosol] + Liver_val_L [extracellular space] | several | - | SLC7A5 | -
Liver_r1624 | Liver_thr_L [cytosol] + Liver_phe_L [extracellular space] ⇌ Liver_thr_L [extracellular space] + Liver_phe_L [cytosol] | several | - | SLC7A5 | -
Liver_r1722 | Liver_na1 [extracellular space] + Liver_ser_L [extracellular space] + Liver_phe_L [cytosol] → Liver_na1 [cytosol] + Liver_ser_L [cytosol] + Liver_phe_L [extracellular space] | several | - | SLC7A6 | -
Liver_HMR_3951[bpL] | Liver_na1 [cytosol] + Liver_so3 [cytosol] ⇌ Liver_na1 [bpL] + Liver_so3 [bpL] | several | - | - | -
Liver_r1500[bpL] | 2 Liver_na1 [bpL] + Liver_HC02193 [bpL] → 2 Liver_na1 [cytosol] + Liver_HC02193 [cytosol] | several | - | SLC10A1 | -
Liver_SUCCt4_2[bpL] | 2 Liver_na1 [bpL] + Liver_succ [bpL] ⇌ 2 Liver_na1 [cytosol] + Liver_succ [cytosol] | several | - | SLC13A2 | -
Liver_SUCCtp | Liver_succ [cytosol] ⇌ Liver_succ [compartment x] | several | - | - | -
Liver_THYOCHOLt2[bpL] | 2 Liver_na1 [bpL] + Liver_thyochol [bpL] → 2 Liver_na1 [cytosol] + Liver_thyochol [cytosol] | several | - | SLC10A1 or SLC10A2 | -
Liver_THYOCHOLabc | Liver_h2o [cytosol] + Liver_atp [cytosol] + Liver_thyochol [cytosol] → Liver_h [cytosol] + Liver_adp [cytosol] + Liver_pi [cytosol] + Liver_thyochol [extracellular space] | several | - | ABCC3 or ABCB11 or ABCC3 or ABCC3 or ABCC2 | -
Liver_THYOCHOLt | Liver_hco3 [cytosol] + Liver_thyochol [extracellular space] ⇌ Liver_hco3 [extracellular space] + Liver_thyochol [cytosol] | several | - | SLCO1B3 or SLCO1B1 or SLC51B or SLC51A | -
Liver_3DHDCAt | Liver_hco3 [cytosol] + Liver_3dhdchol [extracellular space] ⇌ Liver_hco3 [extracellular space] + Liver_3dhdchol [cytosol] | several | - | SLCO1B3 or SLCO1B1 or SLC51B or SLC51A | -
Liver_3DHDCAabc | Liver_h2o [cytosol] + Liver_atp [cytosol] + Liver_3dhdchol [cytosol] → Liver_h [cytosol] + Liver_adp [cytosol] + Liver_pi [cytosol] + Liver_3dhdchol [extracellular space] | several | - | ABCC3 or ABCB11 or ABCC3 or ABCC3 or ABCC2 | -
Liver_3DHDCAt2 | 2 Liver_na1 [extracellular space] + Liver_3dhdchol [extracellular space] → 2 Liver_na1 [cytosol] + Liver_3dhdchol [cytosol] | several | - | SLC10A1 or SLC10A2 | -
Liver_3DHDCAt[bpL] | Liver_hco3 [cytosol] + Liver_3dhdchol [bpL] ⇌ Liver_3dhdchol [cytosol] + Liver_hco3 [bpL] | several | - | SLCO1B3 or SLCO1B1 or SLC51B or SLC51A | -
Liver_3DHDCAabc[bdL] | Liver_h2o [cytosol] + Liver_atp [cytosol] + Liver_3dhdchol [cytosol] → Liver_h [cytosol] + Liver_adp [cytosol] + Liver_pi [cytosol] + Liver_3dhdchol [bdL] | several | - | ABCC3 or ABCB11 or ABCC3 or ABCC3 or ABCC2 | -
Liver_EX_3dhdchol[bdL]_[bd] | Liver_3dhdchol [bdL] → 3dhdchol [bd] | several | - | - | -
BileDuct_EX_3dhdchol[bd]_[luSI] | 3dhdchol [bd] → 3dhdchol [luSI] | several | - | - | -
SI_EX_3dhdchol[luSI]_[luLI] | 3dhdchol [luSI] → 3dhdchol [luLI] | several | - | - | -
LI_EX_3dhdchol[luLI]_[fe] | 3dhdchol [luLI] → 3dhdchol [fe] | several | - | - | -
Colon_EX_3dhdchol[luC]_[luLI] | Colon_3dhdchol [luC] ⇌ 3dhdchol [luLI] | several | - | - | -
sIEC_EX_3dhdchol[luI]_[luSI] | sIEC_3dhdchol [luI] ⇌ 3dhdchol [luSI] | several | - | - | -
Liver_C05463t2[bpL] | Liver_tdechola [cytosol] + Liver_hco3 [bpL] ⇌ Liver_hco3 [cytosol] + Liver_tdechola [bpL] | several | - | - | -
Liver_r2166 | Liver_hco3 [cytosol] + Liver_HC02199 [cytosol] + Liver_HC02191 [extracellular space] → Liver_hco3 [extracellular space] + Liver_HC02199 [extracellular space] + Liver_HC02191 [cytosol] | several | - | SLCO1A2 | -
Liver_3DHLCAt | Liver_hco3 [cytosol] + Liver_3dhlchol [extracellular space] ⇌ Liver_hco3 [extracellular space] + Liver_3dhlchol [cytosol] | several | - | SLCO1B3 or SLCO1B1 or SLC51B or SLC51A | -
Liver_3DHLCAabc | Liver_h2o [cytosol] + Liver_atp [cytosol] + Liver_3dhlchol [cytosol] → Liver_h [cytosol] + Liver_adp [cytosol] + Liver_pi [cytosol] + Liver_3dhlchol [extracellular space] | several | - | ABCC3 or ABCB11 or ABCC3 or ABCC3 or ABCC2 | -
Liver_3DHLCAt2 | 2 Liver_na1 [extracellular space] + Liver_3dhlchol [extracellular space] → 2 Liver_na1 [cytosol] + Liver_3dhlchol [cytosol] | several | - | SLC10A1 or SLC10A2 | -
Liver_3DHLCAt[bpL] | Liver_hco3 [cytosol] + Liver_3dhlchol [bpL] ⇌ Liver_3dhlchol [cytosol] + Liver_hco3 [bpL] | several | - | SLCO1B3 or SLCO1B1 or SLC51B or SLC51A | -
Liver_3DHLCAabc[bdL] | Liver_h2o [cytosol] + Liver_atp [cytosol] + Liver_3dhlchol [cytosol] → Liver_h [cytosol] + Liver_adp [cytosol] + Liver_pi [cytosol] + Liver_3dhlchol [bdL] | several | - | ABCC3 or ABCB11 or ABCC3 or ABCC3 or ABCC2 | -
Liver_EX_3dhlchol[bdL]_[bd] | Liver_3dhlchol [bdL] → 3dhlchol [bd] | several | - | - | -
BileDuct_EX_3dhlchol[bd]_[luSI] | 3dhlchol [bd] → 3dhlchol [luSI] | several | - | - | - Closed in the default model.
SI_EX_3dhlchol[luSI]_[luLI] | 3dhlchol [luSI] → 3dhlchol [luLI] | several | - | - | -
LI_EX_3dhlchol[luLI]_[fe] | 3dhlchol [luLI] → 3dhlchol [fe] | several | - | - | -
Colon_EX_3dhlchol[luC]_[luLI] | Colon_3dhlchol [luC] ⇌ 3dhlchol [luLI] | several | - | - | -
sIEC_EX_3dhlchol[luI]_[luSI] | sIEC_3dhlchol [luI] ⇌ 3dhlchol [luSI] | several | - | - | -
Liver_HYOCHOLt[bpL] | Liver_hco3 [cytosol] + Liver_hyochol [bpL] ⇌ Liver_hyochol [cytosol] + Liver_hco3 [bpL] | several | - | SLCO1B3 or SLCO1B1 or SLC51B or SLC51A | -
Liver_ICDCHOLt[bpL] | Liver_hco3 [cytosol] + Liver_icdchol [bpL] ⇌ Liver_icdchol [cytosol] + Liver_hco3 [bpL] | several | - | SLCO1B3 or SLCO1B1 or SLC51B or SLC51A | -
Liver_ISOCHOLt[bpL] | Liver_hco3 [cytosol] + Liver_isochol [bpL] ⇌ Liver_isochol [cytosol] + Liver_hco3 [bpL] | several | - | SLCO1B3 or SLCO1B1 or SLC51B or SLC51A | -
Liver_UCHOLt[bpL] | Liver_hco3 [cytosol] + Liver_uchol [bpL] ⇌ Liver_uchol [cytosol] + Liver_hco3 [bpL] | several | - | SLCO1B3 or SLCO1B1 or SLC51B or SLC51A | -
Liver_3DHCHOLt[bpL] | Liver_hco3 [cytosol] + Liver_3dhchol [bpL] ⇌ Liver_3dhchol [cytosol] + Liver_hco3 [bpL] | several | - | SLCO1B3 or SLCO1B1 or SLC51B or SLC51A | -
Liver_3DHCHOLabc[bdL] | Liver_h2o [cytosol] + Liver_atp [cytosol] + Liver_3dhchol [cytosol] → Liver_h [cytosol] + Liver_adp [cytosol] + Liver_pi [cytosol] + Liver_3dhchol [bdL] | several | - | ABCC3 or ABCB11 or ABCC3 or ABCC3 or ABCC2 or ABCC4 | -
Liver_EX_3dhchol[bdL]_[bd] | Liver_3dhchol [bdL] → 3dhchol [bd] | several | - | - | -
BileDuct_EX_3dhchol[bd]_[luSI] | 3dhchol [bd] → 3dhchol [luSI] | several | - | - | -
SI_EX_3dhchol[luSI]_[luLI] | 3dhchol [luSI] → 3dhchol [luLI] | several | - | - | -
LI_EX_3dhchol[luLI]_[fe] | 3dhchol [luLI] → 3dhchol [fe] | several | - | - | -
Colon_EX_3dhchol[luC]_[luLI] | Colon_3dhchol [luC] ⇌ 3dhchol [luLI] | several | - | - | -
sIEC_EX_3dhchol[luI]_[luSI] | sIEC_3dhchol [luI] ⇌ 3dhchol [luSI] | several | - | - | -
Liver_3DHCDCHOLt[bpL] | Liver_hco3 [cytosol] + Liver_3dhcdchol [bpL] ⇌ Liver_3dhcdchol [cytosol] + Liver_hco3 [bpL] | several | - | SLCO1B3 or SLCO1B1 or SLC51B or SLC51A | -
Liver_3DHCDCHOLabc[bdL] | Liver_h2o [cytosol] + Liver_atp [cytosol] + Liver_3dhcdchol [cytosol] → Liver_h [cytosol] + Liver_adp [cytosol] + Liver_pi [cytosol] + Liver_3dhcdchol [bdL] | several | - | ABCC3 or ABCB11 or ABCC3 or ABCC3 or ABCC2 or ABCC4 | -
Liver_EX_3dhcdchol[bdL]_[bd] | Liver_3dhcdchol [bdL] → 3dhcdchol [bd] | several | - | - | -
BileDuct_EX_3dhcdchol[bd]_[luSI] | 3dhcdchol [bd] → 3dhcdchol [luSI] | several | - | - | -
SI_EX_3dhcdchol[luSI]_[luLI] | 3dhcdchol [luSI] → 3dhcdchol [luLI] | several | - | - | -
LI_EX_3dhcdchol[luLI]_[fe] | 3dhcdchol [luLI] → 3dhcdchol [fe] | several | - | - | -
Colon_EX_3dhcdchol[luC]_[luLI] | Colon_3dhcdchol [luC] ⇌ 3dhcdchol [luLI] | several | - | - | -
sIEC_EX_3dhcdchol[luI]_[luSI] | sIEC_3dhcdchol [luI] ⇌ 3dhcdchol [luSI] | several | - | - | -
Liver_THYOCHOLt[bpL] | Liver_hco3 [cytosol] + Liver_thyochol [bpL] ⇌ Liver_thyochol [cytosol] + Liver_hco3 [bpL] | several | - | SLCO1B3 or SLCO1B1 or SLC51B or SLC51A | -
Liver_CA3St[bpL] | Liver_hco3 [cytosol] + Liver_ca3s [bpL] ⇌ Liver_ca3s [cytosol] + Liver_hco3 [bpL] | several | - | SLCO1B3 or SLCO1B1 | -

Subsystem: Transport